Glycolysis / Gluconeogenesis in Saccharomyces cerevisiae S288C
Subsystem of Results_151012_glucose_0.25_iMM904_NADcorrected_1127_FTHFLm_YPD_g_m_n_c (tlawrence3/Tasmanian-Devil), a genome-scale metabolic model of Saccharomyces cerevisiae S288C. It holds 10 reactions and 18 genes.
The model file names no subsystems; reactions are grouped by the subsystem or pathway that their identifiers have in BiGG, VMH, KEGG or MetaCyc, so a group may be only a fragment of its pathway.

- D Glycerate 2 phosphate ⇌ Phosphoenolpyruvate in the cytosol. Enolase (EC 4.2.1.11), encoded by ERR2 [YPL281C] or ENO1 [YGR254W] or ENO2 [YHR174W] or ERR1 [YOR393W] or ERR3 [YMR323W].
- beta D glucose 6 phosphate ⇌ D Fructose 6 phosphate in the cytosol. Glucose 6 phosphate isomerase (EC 5.3.1.9), encoded by PGI1 [YBR196C].
- D Fructose 6 phosphate → D Fructose 1 6 bisphosphate in the cytosol. Phosphofructokinase (EC 2.7.1.11), encoded by PFK1 [YGR240C] and PFK2 [YMR205C].
- D Fructose 1 6 bisphosphate ⇌ Dihydroxyacetone_phosphate + Glyceraldehyde 3 phosphate in the cytosol. Fructose-bisphosphate aldolase (EC 4.1.2.13), encoded by FBA1 [YKL060C].
- Dihydroxyacetone_phosphate ⇌ Glyceraldehyde 3 phosphate in the cytosol. Triose-phosphate isomerase (EC 5.3.1.1), encoded by TPI1 [YDR050C].
- Glyceraldehyde 3 phosphate ⇌ 3 Phospho D glyceroyl phosphate in the cytosol. Glyceraldehyde-3-phosphate dehydrogenase (EC 1.2.1.12, 1.2.1.59), encoded by TDH1 [YJL052W] or TDH2 [YJR009C] or TDH3 [YGR192C].
- 3 Phospho D glycerate ⇌ 3 Phospho D glyceroyl phosphate in the cytosol. Phosphoglycerate kinase (EC 2.7.2.3), encoded by PGK1 [YCR012W].
- D Glucose 6 phosphate ⇌ D Fructose 6 phosphate in the cytosol. Glucose-6-phosphate isomerase (EC 5.3.1.9), encoded by PGI1 [YBR196C].
- L_Malate ⇌ Oxaloacetate in the peroxisome. Malate dehydrogenase  peroxisomal (EC 1.1.1.299, 1.1.1.37), encoded by MDH3 [YDL078C].
- D Glycerate 2 phosphate ⇌ 3 Phospho D glycerate in the cytosol. Phosphoglycerate mutase (EC 5.4.2.1, 5.4.2.11, 5.4.2.12), encoded by GPM1 [YKL152C] or GPM2 [YDL021W] or GPM3 [YOL056W].

Genes: ERR2, ENO1, ENO2, ERR1, ERR3, FBA1, PGI1, TDH1, TDH2, TDH3, MDH3, PFK1, PFK2, PGK1, GPM1, GPM2, GPM3, TPI1